Pathway: Biosynthesis of amino acids - Bacillus thuringiensis serovar kurstaki HD-1
KEGG pathway bthi01230
Organism: Bacillus thuringiensis serovar kurstaki HD-1 (Prokaryotes > Bacteria > Bacilli > Bacillus)
Derived from the reference map by orthology, which does not show that the pathway is active here.
Class: Pathway map

[Valine/isoleucine biosynthesis, pyruvate => valine / 2-oxobutanoate => isoleucine (module M00019, complete in this genome)]
1. Pyruvate => (S)-2-Acetolactate. (S)-2-Acetolactate + CO2 <=> 2 Pyruvate (R00226, EC 2.2.1.6). Catalysed by acetolactate synthase I/II/III large subunit: BTK_04965, BTK_08280, BTK_10250; acetolactate synthase I/III small subunit: ilvH (BTK_08285), BTK_10255.
2. (S)-2-Acetolactate <=> 3-Hydroxy-3-methyl-2-oxobutanoic acid (R05071, EC 1.1.1.86). Catalysed by ketol-acid reductoisomerase: BTK_08290, BTK_10260.
3. 3-Hydroxy-3-methyl-2-oxobutanoic acid => (R)-2,3-Dihydroxy-3-methylbutanoate. (R)-2,3-Dihydroxy-3-methylbutanoate + NADP+ <=> 3-Hydroxy-3-methyl-2-oxobutanoic acid + NADPH + H+ (R04440, EC 1.1.1.86). Catalysed by ketol-acid reductoisomerase: BTK_08290, BTK_10260.
Alternative to steps 2-3: (S)-2-Acetolactate => (R)-2,3-Dihydroxy-3-methylbutanoate. (R)-2,3-Dihydroxy-3-methylbutanoate + NADP+ <=> (S)-2-Acetolactate + NADPH + H+ (R04439, EC 1.1.1.86). Catalysed by ketol-acid reductoisomerase: BTK_08290, BTK_10260.
4. (R)-2,3-Dihydroxy-3-methylbutanoate => 3-Methyl-2-oxobutanoic acid. (R)-2,3-Dihydroxy-3-methylbutanoate <=> 3-Methyl-2-oxobutanoic acid + H2O (R04441, EC 4.2.1.9). Catalysed by dihydroxy-acid dehydratase: BTK_10265.
5. 3-Methyl-2-oxobutanoic acid <=> L-Valine. L-Valine + 2-Oxoglutarate <=> 3-Methyl-2-oxobutanoic acid + L-Glutamate (R01214, EC 2.6.1.42). Catalysed by branched-chain amino acid aminotransferase: BTK_08275, BTK_10245.
6. New starting compound: 2-Oxobutanoate => (S)-2-Aceto-2-hydroxybutanoate. Pyruvate + 2-Oxobutanoate <=> (S)-2-Aceto-2-hydroxybutanoate + CO2 (R08648, EC 2.2.1.6). Catalysed by acetolactate synthase I/II/III large subunit: BTK_04965, BTK_08280, BTK_10250; acetolactate synthase I/III small subunit: ilvH, BTK_10255.
7. (S)-2-Aceto-2-hydroxybutanoate <=> (R)-3-Hydroxy-3-methyl-2-oxopentanoate (R05069, EC 1.1.1.86). Catalysed by ketol-acid reductoisomerase: BTK_08290, BTK_10260.
8. (R)-3-Hydroxy-3-methyl-2-oxopentanoate => (R)-2,3-Dihydroxy-3-methylpentanoate. (R)-2,3-Dihydroxy-3-methylpentanoate + NADP+ <=> (R)-3-Hydroxy-3-methyl-2-oxopentanoate + NADPH + H+ (R05068, EC 1.1.1.86). Catalysed by ketol-acid reductoisomerase: BTK_08290, BTK_10260.
9. (R)-2,3-Dihydroxy-3-methylpentanoate => (S)-3-Methyl-2-oxopentanoic acid. (R)-2,3-Dihydroxy-3-methylpentanoate <=> (S)-3-Methyl-2-oxopentanoic acid + H2O (R05070, EC 4.2.1.9). Catalysed by dihydroxy-acid dehydratase: BTK_10265.
10. (S)-3-Methyl-2-oxopentanoic acid <=> L-Isoleucine. L-Isoleucine + 2-Oxoglutarate <=> (S)-3-Methyl-2-oxopentanoic acid + L-Glutamate (R02199, EC 2.6.1.42). Catalysed by branched-chain amino acid aminotransferase: BTK_08275, BTK_10245.

[Lysine biosynthesis, acetyl-DAP pathway, aspartate => lysine (module M00525, complete in this genome)]
1. L-Aspartate => 4-Phospho-L-aspartate. ATP + L-Aspartate <=> ADP + 4-Phospho-L-aspartate (R00480, EC 2.7.2.4). Catalysed by aspartate kinase: BTK_10110, BTK_20085.
2. 4-Phospho-L-aspartate => L-Aspartate 4-semialdehyde. L-Aspartate 4-semialdehyde + Orthophosphate + NADP+ <=> 4-Phospho-L-aspartate + NADPH + H+ (R02291, EC 1.2.1.11). Catalysed by aspartate-semialdehyde dehydrogenase: BTK_13135, BTK_20090.
3. L-Aspartate 4-semialdehyde => (2S,4S)-4-Hydroxy-2,3,4,5-tetrahydrodipicolinate. L-Aspartate 4-semialdehyde + Pyruvate <=> (2S,4S)-4-Hydroxy-2,3,4,5-tetrahydrodipicolinate + H2O (R10147, EC 4.3.3.7). Catalysed by 4-hydroxy-tetrahydrodipicolinate synthase: BTK_15605, BTK_20080.
4. (2S,4S)-4-Hydroxy-2,3,4,5-tetrahydrodipicolinate => 2,3,4,5-Tetrahydrodipicolinate. 2,3,4,5-Tetrahydrodipicolinate + NAD+ + H2O <=> (2S,4S)-4-Hydroxy-2,3,4,5-tetrahydrodipicolinate + NADH + H+ (R04198, EC 1.17.1.8). Catalysed by 4-hydroxy-tetrahydrodipicolinate reductase: BTK_08970. Alternatively: 2,3,4,5-Tetrahydrodipicolinate + NADP+ + H2O <=> (2S,4S)-4-Hydroxy-2,3,4,5-tetrahydrodipicolinate + NADPH + H+ (R04199, EC 1.17.1.8). Catalysed by 4-hydroxy-tetrahydrodipicolinate reductase: BTK_08970.
5. 2,3,4,5-Tetrahydrodipicolinate => N-Acetyl-L-2-amino-6-oxopimelate. 2,3,4,5-Tetrahydrodipicolinate + Acetyl-CoA + H2O <=> N-Acetyl-L-2-amino-6-oxopimelate + CoA (R04364, EC 2.3.1.89). Catalysed by tetrahydrodipicolinate N-acetyltransferase: BTK_21005.
6. N-Acetyl-L-2-amino-6-oxopimelate => N6-Acetyl-LL-2,6-diaminoheptanedioate. N6-Acetyl-LL-2,6-diaminoheptanedioate + 2-Oxoglutarate <=> N-Acetyl-L-2-amino-6-oxopimelate + L-Glutamate (R04467, EC 2.6.1.-). Catalysed by aminotransferase: BTK_21145.
7. N6-Acetyl-LL-2,6-diaminoheptanedioate => LL-2,6-Diaminoheptanedioate. N6-Acetyl-LL-2,6-diaminoheptanedioate + H2O <=> Acetate + LL-2,6-Diaminoheptanedioate (R02733, EC 3.5.1.47). Catalysed by N-acetyldiaminopimelate deacetylase: BTK_21000.
8. LL-2,6-Diaminoheptanedioate <=> meso-2,6-Diaminoheptanedioate (R02735, EC 5.1.1.7). Catalysed by diaminopimelate epimerase: dapF (BTK_26195).
9. meso-2,6-Diaminoheptanedioate => L-Lysine. meso-2,6-Diaminoheptanedioate <=> L-Lysine + CO2 (R00451, EC 4.1.1.20). Catalysed by diaminopimelate decarboxylase: BTK_08390.

[Methionine biosynthesis, aspartate => homoserine => methionine (module M00017, complete in this genome)]
1. L-Aspartate => 4-Phospho-L-aspartate. Reaction R00480 (BTK_10110, BTK_20085), as in step 1 of module M00525.
2. 4-Phospho-L-aspartate => L-Aspartate 4-semialdehyde. Reaction R02291 (BTK_13135, BTK_20090), as in step 2 of module M00525.
3. L-Aspartate 4-semialdehyde => L-Homoserine. L-Homoserine + NAD+ <=> L-Aspartate 4-semialdehyde + NADH + H+ (R01773, EC 1.1.1.3). Catalysed by homoserine dehydrogenase: BTK_10760, BTK_16760, BTK_28670. Alternatively: L-Homoserine + NADP+ <=> L-Aspartate 4-semialdehyde + NADPH + H+ (R01775, EC 1.1.1.3). Catalysed by homoserine dehydrogenase: BTK_10760, BTK_16760, BTK_28670.
4. L-Homoserine => O-Succinyl-L-homoserine. Succinyl-CoA + L-Homoserine <=> CoA + O-Succinyl-L-homoserine (R01777, EC 2.3.1.46). Catalysed by homoserine O-acetyltransferase/O-succinyltransferase: BTK_24860; homoserine O-succinyltransferase/O-acetyltransferase: BTK_28675.
5. O-Succinyl-L-homoserine => L-Cystathionine. O-Succinyl-L-homoserine + L-Cysteine <=> L-Cystathionine + Succinate (R03260, EC 2.5.1.48). Catalysed by cystathionine gamma-synthase: BTK_22465.
6. From the product of step 3: L-Homoserine => O-Phospho-L-homoserine. ATP + L-Homoserine <=> ADP + O-Phospho-L-homoserine (R01771, EC 2.7.1.39). Catalysed by homoserine kinase: BTK_10770.
7. O-Phospho-L-homoserine => L-Cystathionine. Reaction R13363. No gene is listed for this step.
8. L-Cystathionine => L-Homocysteine. L-Cystathionine + H2O <=> L-Homocysteine + Ammonia + Pyruvate (R01286, EC 4.4.1.13). Catalysed by cysteine-S-conjugate beta-lyase: BTK_22470; cysteine-S-conjugate beta-lyase: BTK_25655.
9. L-Homocysteine => L-Methionine. 5-Methyltetrahydrofolate + L-Homocysteine <=> Tetrahydrofolate + L-Methionine (R00946, EC 2.1.1.13). Catalysed by 5-methyltetrahydrofolate--homocysteine methyltransferase: BTK_22455; methionine synthase / methylenetetrahydrofolate reductase (NADH): BTK_22460. Alternatively: 5-Methyltetrahydropteroyltri-L-glutamate + L-Homocysteine <=> Tetrahydropteroyltri-L-glutamate + L-Methionine (R04405, EC 2.1.1.14). Catalysed by 5-methyltetrahydropteroyltriglutamate--homocysteine methyltransferase: BTK_21115.

[Histidine biosynthesis, PRPP => histidine (module M00026, complete in this genome)]
1. 5-Phospho-alpha-D-ribose 1-diphosphate => 1-(5-Phospho-D-ribosyl)-ATP. 1-(5-Phospho-D-ribosyl)-ATP + Diphosphate <=> ATP + 5-Phospho-alpha-D-ribose 1-diphosphate (R01071, EC 2.4.2.17). Catalysed by ATP phosphoribosyltransferase: hisG (BTK_08320); ATP phosphoribosyltransferase regulatory subunit: hisZ (BTK_08315).
2. 1-(5-Phospho-D-ribosyl)-ATP => Phosphoribosyl-AMP. 1-(5-Phospho-D-ribosyl)-ATP + H2O <=> Phosphoribosyl-AMP + Diphosphate (R04035, EC 3.6.1.31). Catalysed by phosphoribosyl-ATP pyrophosphohydrolase: hisE (BTK_08355).
3. Phosphoribosyl-AMP => 5-(5-Phospho-D-ribosylaminoformimino)-1-(5-phosphoribosyl)-imidazole-4-carboxamide. Phosphoribosyl-AMP + H2O <=> 5-(5-Phospho-D-ribosylaminoformimino)-1-(5-phosphoribosyl)-imidazole-4-carboxamide (R04037, EC 3.5.4.19). Catalysed by phosphoribosyl-AMP cyclohydrolase: hisI (BTK_08350).
4. 5-(5-Phospho-D-ribosylaminoformimino)-1-(5-phosphoribosyl)-imidazole-4-carboxamide <=> N-(5'-Phospho-D-1'-ribulosylformimino)-5-amino-1-(5''-phospho-D-ribosyl)-4-imidazolecarboxamide (R04640, EC 5.3.1.16). Catalysed by phosphoribosylformimino-5-aminoimidazole carboxamide ribotide isomerase: BTK_08340.
5. N-(5'-Phospho-D-1'-ribulosylformimino)-5-amino-1-(5''-phospho-D-ribosyl)-4-imidazolecarboxamide => D-erythro-1-(Imidazol-4-yl)glycerol 3-phosphate. N-(5'-Phospho-D-1'-ribulosylformimino)-5-amino-1-(5''-phospho-D-ribosyl)-4-imidazolecarboxamide + L-Glutamine <=> D-erythro-1-(Imidazol-4-yl)glycerol 3-phosphate + 1-(5'-Phosphoribosyl)-5-amino-4-imidazolecarboxamide + L-Glutamate (R04558, EC 4.3.2.10). Catalysed by imidazole glycerol-phosphate synthase subunit HisF: BTK_08345; imidazole glycerol-phosphate synthase subunit HisH: hisH (BTK_08335).
6. D-erythro-1-(Imidazol-4-yl)glycerol 3-phosphate => 3-(Imidazol-4-yl)-2-oxopropyl phosphate. D-erythro-1-(Imidazol-4-yl)glycerol 3-phosphate <=> 3-(Imidazol-4-yl)-2-oxopropyl phosphate + H2O (R03457, EC 4.2.1.19). Catalysed by imidazoleglycerol-phosphate dehydratase: hisB (BTK_08330).
7. 3-(Imidazol-4-yl)-2-oxopropyl phosphate => L-Histidinol phosphate. L-Histidinol phosphate + 2-Oxoglutarate <=> 3-(Imidazol-4-yl)-2-oxopropyl phosphate + L-Glutamate (R03243, EC 2.6.1.9). Catalysed by histidinol-phosphate aminotransferase: BTK_08885, BTK_15005.
8. L-Histidinol phosphate => L-Histidinol. L-Histidinol phosphate + H2O <=> L-Histidinol + Orthophosphate (R03013, EC 3.1.3.15). Catalysed by histidinol-phosphatase (PHP family): BTK_08360.
9. L-Histidinol => L-Histidinal. L-Histidinol + NAD+ <=> L-Histidinal + NADH + H+ (R03012, EC 1.1.1.23). Catalysed by histidinol dehydrogenase: hisD (BTK_08325).
10. L-Histidinal => L-Histidine. L-Histidinal + H2O + NAD+ <=> L-Histidine + NADH + H+ (R01163, EC 1.1.1.23). Catalysed by histidinol dehydrogenase: hisD.

[Shikimate pathway, phosphoenolpyruvate + erythrose-4P => chorismate (module M00022, complete in this genome)]
1. Phosphoenolpyruvate + D-Erythrose 4-phosphate => 2-Dehydro-3-deoxy-D-arabino-heptonate 7-phosphate. Phosphoenolpyruvate + D-Erythrose 4-phosphate + H2O <=> 2-Dehydro-3-deoxy-D-arabino-heptonate 7-phosphate + Orthophosphate (R01826, EC 2.5.1.54). Catalysed by 3-deoxy-7-phosphoheptulonate synthase / chorismate mutase: BTK_14995, BTK_24580.
2. 2-Dehydro-3-deoxy-D-arabino-heptonate 7-phosphate => 3-Dehydroquinate. 2-Dehydro-3-deoxy-D-arabino-heptonate 7-phosphate <=> 3-Dehydroquinate + Orthophosphate (R03083, EC 4.2.3.4). Catalysed by 3-dehydroquinate synthase: aroB (BTK_08875).
3. 3-Dehydroquinate => 3-Dehydroshikimate. 3-Dehydroquinate <=> 3-Dehydroshikimate + H2O (R03084, EC 4.2.1.10). Catalysed by 3-dehydroquinate dehydratase II: BTK_22175.
4. 3-Dehydroshikimate => Shikimate. Shikimate + NADP+ <=> 3-Dehydroshikimate + NADPH + H+ (R02413, EC 1.1.1.25). Catalysed by shikimate dehydrogenase: aroE (BTK_22855).
5. Shikimate => Shikimate 3-phosphate. ATP + Shikimate <=> ADP + Shikimate 3-phosphate (R02412, EC 2.7.1.71). Catalysed by shikimate kinase: aroK (BTK_22360).
6. Shikimate 3-phosphate => 5-O-(1-Carboxyvinyl)-3-phosphoshikimate. Phosphoenolpyruvate + Shikimate 3-phosphate <=> Orthophosphate + 5-O-(1-Carboxyvinyl)-3-phosphoshikimate (R03460, EC 2.5.1.19). Catalysed by 3-phosphoshikimate 1-carboxyvinyltransferase: BTK_15015.
7. 5-O-(1-Carboxyvinyl)-3-phosphoshikimate => Chorismate. 5-O-(1-Carboxyvinyl)-3-phosphoshikimate <=> Chorismate + Orthophosphate (R01714, EC 4.2.3.5). Catalysed by chorismate synthase: BTK_08870, BTK_15000.

[Glycolysis, core module involving three-carbon compounds (module M00002, complete in this genome)]
1. Glycerone phosphate <=> D-Glyceraldehyde 3-phosphate. D-Glyceraldehyde 3-phosphate <=> Glycerone phosphate (R01015, EC 5.3.1.1). Catalysed by triosephosphate isomerase (TIM): tpiA (BTK_27095).
2. D-Glyceraldehyde 3-phosphate <=> 3-Phospho-D-glyceroyl phosphate. D-Glyceraldehyde 3-phosphate + Orthophosphate + NAD+ <=> 3-Phospho-D-glyceroyl phosphate + NADH + H+ (R01061, EC 1.2.1.12, 1.2.1.59). Catalysed by glyceraldehyde 3-phosphate dehydrogenase (phosphorylating): BTK_27105; glyceraldehyde-3-phosphate dehydrogenase (NAD(P)+) (phosphorylating): BTK_24050. Alternatively: D-Glyceraldehyde 3-phosphate + Orthophosphate + NADP+ <=> 3-Phospho-D-glyceroyl phosphate + NADPH + H+ (R01063, EC 1.2.1.59). Catalysed by glyceraldehyde-3-phosphate dehydrogenase (NAD(P)+) (phosphorylating): BTK_24050.
3. 3-Phospho-D-glyceroyl phosphate <=> 3-Phospho-D-glycerate. ATP + 3-Phospho-D-glycerate <=> ADP + 3-Phospho-D-glyceroyl phosphate (R01512, EC 2.7.2.3). Catalysed by phosphoglycerate kinase: pgk (BTK_27100).
4. 3-Phospho-D-glycerate <=> 2-Phospho-D-glycerate. 2-Phospho-D-glycerate <=> 3-Phospho-D-glycerate (R01518, EC 5.4.2.11, 5.4.2.12). Catalysed by 2,3-bisphosphoglycerate-dependent phosphoglycerate mutase: BTK_09790, BTK_11315, gpmA (BTK_13395), BTK_19820, BTK_26380; 2,3-bisphosphoglycerate-independent phosphoglycerate mutase: BTK_27090.
5. 2-Phospho-D-glycerate <=> Phosphoenolpyruvate. 2-Phospho-D-glycerate <=> Phosphoenolpyruvate + H2O (R00658, EC 4.2.1.11). Catalysed by enolase 1/2/3: eno (BTK_27085).
6. Phosphoenolpyruvate => Pyruvate. ATP + Pyruvate <=> ADP + Phosphoenolpyruvate (R00200, EC 2.7.1.40). Catalysed by pyruvate kinase: BTK_17635, BTK_24130.

[Tryptophan biosynthesis, chorismate => tryptophan (module M00023, complete in this genome)]
1. Chorismate => Anthranilate. Chorismate + Ammonia <=> Anthranilate + Pyruvate + H2O (R00985, EC 4.1.3.27). Catalysed by anthranilate synthase component I: BTK_07480; anthranilate synthase component II: BTK_07485. Alternatively: Chorismate + L-Glutamine <=> Anthranilate + Pyruvate + L-Glutamate (R00986, EC 4.1.3.27). Catalysed by anthranilate synthase component I: BTK_07480; anthranilate synthase component II: BTK_07485.
2. Anthranilate => N-(5-Phospho-D-ribosyl)anthranilate. N-(5-Phospho-D-ribosyl)anthranilate + Diphosphate <=> Anthranilate + 5-Phospho-alpha-D-ribose 1-diphosphate (R01073, EC 2.4.2.18). Catalysed by anthranilate phosphoribosyltransferase: trpD (BTK_07490).
3. N-(5-Phospho-D-ribosyl)anthranilate <=> 1-(2-Carboxyphenylamino)-1-deoxy-D-ribulose 5-phosphate (R03509, EC 5.3.1.24). Catalysed by phosphoribosylanthranilate isomerase: BTK_07500.
4. 1-(2-Carboxyphenylamino)-1-deoxy-D-ribulose 5-phosphate => Indoleglycerol phosphate. 1-(2-Carboxyphenylamino)-1-deoxy-D-ribulose 5-phosphate <=> Indoleglycerol phosphate + CO2 + H2O (R03508, EC 4.1.1.48). Catalysed by indole-3-glycerol phosphate synthase: trpC (BTK_07495).
5. Indoleglycerol phosphate => L-Tryptophan. L-Serine + Indoleglycerol phosphate <=> L-Tryptophan + D-Glyceraldehyde 3-phosphate + H2O (R02722, EC 4.2.1.20). Catalysed by tryptophan synthase alpha chain: trpA (BTK_07510); tryptophan synthase beta chain: BTK_07505.

[Ornithine biosynthesis, glutamate => ornithine (module M00028, complete in this genome)]
1. L-Glutamate => N-Acetyl-L-glutamate. Acetyl-CoA + L-Glutamate <=> CoA + N-Acetyl-L-glutamate (R00259, EC 2.3.1.1). Catalysed by amino-acid N-acetyltransferase: BTK_04795; glutamate N-acetyltransferase / amino-acid N-acetyltransferase: argJ (BTK_21820).
2. N-Acetyl-L-glutamate => N-Acetyl-L-glutamate 5-phosphate. ATP + N-Acetyl-L-glutamate <=> ADP + N-Acetyl-L-glutamate 5-phosphate (R02649, EC 2.7.2.8). Catalysed by acetylglutamate kinase: BTK_21815.
3. N-Acetyl-L-glutamate 5-phosphate => N-Acetyl-L-glutamate 5-semialdehyde. N-Acetyl-L-glutamate 5-semialdehyde + Orthophosphate + NADP+ <=> N-Acetyl-L-glutamate 5-phosphate + NADPH + H+ (R03443, EC 1.2.1.38). Catalysed by N-acetyl-gamma-glutamyl-phosphate reductase: argC (BTK_21825).
4. N-Acetyl-L-glutamate 5-semialdehyde => N-Acetylornithine. N-Acetylornithine + 2-Oxoglutarate <=> N-Acetyl-L-glutamate 5-semialdehyde + L-Glutamate (R02283, EC 2.6.1.11). Catalysed by acetylornithine/N-succinyldiaminopimelate aminotransferase: BTK_14665, argD (BTK_21810).
5. N-Acetylornithine => L-Ornithine. N-Acetylornithine + H2O <=> Acetate + L-Ornithine (R00669, EC 3.5.1.16). Catalysed by acetylornithine deacetylase: BTK_12580. Alternatively: N-Acetylornithine + L-Glutamate <=> L-Ornithine + N-Acetyl-L-glutamate (R02282, EC 2.3.1.35). Catalysed by glutamate N-acetyltransferase / amino-acid N-acetyltransferase: argJ.

[Cysteine biosynthesis, methionine => cysteine (module M00609, complete in this genome)]
1. L-Methionine => S-Adenosyl-L-methionine. Orthophosphate + Diphosphate + S-Adenosyl-L-methionine <=> ATP + L-Methionine + H2O (R00177, EC 2.5.1.6). Catalysed by S-adenosylmethionine synthetase: BTK_25030.
2. S-Adenosyl-L-methionine <=> S-Adenosyl-L-homocysteine (R10404, EC 2.1.1.-). Catalysed by putative AdoMet-dependent methyltransferase: BTK_23065.
3. S-Adenosyl-L-homocysteine => S-Ribosyl-L-homocysteine. S-Adenosyl-L-homocysteine + H2O <=> S-Ribosyl-L-homocysteine + Adenine (R00194, EC 3.2.2.9). Catalysed by adenosylhomocysteine nucleosidase: BTK_15435, BTK_17030, BTK_23060.
4. S-Ribosyl-L-homocysteine => L-Homocysteine. S-Ribosyl-L-homocysteine <=> (S)-4,5-Dihydroxypentane-2,3-dione + L-Homocysteine (R01291, EC 4.4.1.21). Catalysed by S-ribosylhomocysteine lyase: BTK_25175.
5. L-Homocysteine => L-Cystathionine. O-Acetyl-L-serine + L-Homocysteine <=> L-Cystathionine + Acetate (R10305, EC 2.5.1.134). Catalysed by cystathionine beta-synthase (O-acetyl-L-serine): BTK_23055.
6. L-Cystathionine => L-Cysteine. L-Cystathionine + H2O <=> L-Cysteine + Ammonia + 2-Oxobutanoate (R01001, EC 4.4.1.1). Catalysed by cystathionine gamma-lyase / homocysteine desulfhydrase: BTK_23050.

[Pentose phosphate pathway, non-oxidative phase, fructose-6P => ribose-5P (module M00007, complete in this genome)]
1. D-Fructose 6-phosphate + D-Glyceraldehyde 3-phosphate <=> D-Erythrose 4-phosphate + D-Xylulose 5-phosphate (R01067, EC 2.2.1.1). Catalysed by transketolase: BTK_17895, BTK_19545.
2. D-Erythrose 4-phosphate + D-Fructose 6-phosphate <=> Sedoheptulose 7-phosphate + D-Glyceraldehyde 3-phosphate. Sedoheptulose 7-phosphate + D-Glyceraldehyde 3-phosphate <=> D-Erythrose 4-phosphate + D-Fructose 6-phosphate (R08575, EC 2.2.1.2). Catalysed by transaldolase: BTK_03790, BTK_17885.
3. Sedoheptulose 7-phosphate + D-Glyceraldehyde 3-phosphate <=> D-Ribose 5-phosphate + D-Xylulose 5-phosphate (R01641, EC 2.2.1.1). Catalysed by transketolase: BTK_17895, BTK_19545.
4. D-Xylulose 5-phosphate <=> D-Ribulose 5-phosphate. D-Ribulose 5-phosphate <=> D-Xylulose 5-phosphate (R01529, EC 5.1.3.1). Catalysed by ribulose-phosphate 3-epimerase: BTK_20400.
5. D-Ribulose 5-phosphate <=> D-Ribose 5-phosphate. D-Ribose 5-phosphate <=> D-Ribulose 5-phosphate (R01056, EC 5.3.1.6). Catalysed by ribose 5-phosphate isomerase A: BTK_15825; ribose 5-phosphate isomerase B: BTK_28150.

[Citrate cycle, first carbon oxidation, oxaloacetate => 2-oxoglutarate (module M00010, complete in this genome)]
1. Oxaloacetate + Acetyl-CoA => Citrate. Citrate + CoA <=> Acetyl-CoA + H2O + Oxaloacetate (R00351, EC 2.3.3.1, 2.3.3.5). Catalysed by citrate synthase: BTK_12770, BTK_24110.
2. Citrate => Isocitrate. Citrate <=> cis-Aconitate + H2O (R01325, EC 4.2.1.3). Catalysed by aconitate hydratase: BTK_19140. Then: Isocitrate <=> cis-Aconitate + H2O (R01900, EC 4.2.1.3). Catalysed by aconitate hydratase: BTK_19140. Alternatively: Citrate <=> Isocitrate (R01324, EC 4.2.1.3). Catalysed by aconitate hydratase: BTK_19140.
3. Isocitrate => 2-Oxoglutarate. Isocitrate + NADP+ <=> Oxalosuccinate + NADPH + H+ (R01899, EC 1.1.1.42). Catalysed by isocitrate dehydrogenase: BTK_24105. Then: Oxalosuccinate <=> 2-Oxoglutarate + CO2 (R00268, EC 1.1.1.42). Catalysed by isocitrate dehydrogenase: BTK_24105. Alternatively: Isocitrate + NADP+ <=> 2-Oxoglutarate + CO2 + NADPH + H+ (R00267, EC 1.1.1.42). Catalysed by isocitrate dehydrogenase: BTK_24105.

[Proline biosynthesis, glutamate => proline (module M00015, complete in this genome)]
1. L-Glutamate => L-Glutamyl 5-phosphate. ATP + L-Glutamate <=> ADP + L-Glutamyl 5-phosphate (R00239, EC 2.7.2.11). Catalysed by glutamate 5-kinase: BTK_14835.
2. L-Glutamyl 5-phosphate => L-Glutamate 5-semialdehyde. L-Glutamate 5-semialdehyde + Orthophosphate + NADP+ <=> L-Glutamyl 5-phosphate + NADPH + H+ (R03313, EC 1.2.1.41). Catalysed by glutamate-5-semialdehyde dehydrogenase: proA (BTK_14840).
3. L-Glutamate 5-semialdehyde => (S)-1-Pyrroline-5-carboxylate. L-Glutamate 5-semialdehyde <=> (S)-1-Pyrroline-5-carboxylate + H2O (R03314). Non-enzymatic.
4. (S)-1-Pyrroline-5-carboxylate => L-Proline. L-Proline + NADP+ <=> (S)-1-Pyrroline-5-carboxylate + NADPH + H+ (R01251, EC 1.5.1.2). Catalysed by pyrroline-5-carboxylate reductase: BTK_00925, BTK_14830, BTK_21845.

[Arginine biosynthesis, ornithine => arginine (module M00844, complete in this genome)]
1. Carbamoyl phosphate + L-Ornithine => L-Citrulline. Carbamoyl phosphate + L-Ornithine <=> Orthophosphate + L-Citrulline (R01398, EC 2.1.3.3). Catalysed by ornithine carbamoyltransferase: BTK_02515, BTK_21805, BTK_29559.
2. L-Citrulline + L-Aspartate => N-(L-Arginino)succinate. ATP + L-Citrulline + L-Aspartate <=> AMP + Diphosphate + N-(L-Arginino)succinate (R01954, EC 6.3.4.5). Catalysed by argininosuccinate synthase: BTK_24295.
3. N-(L-Arginino)succinate => L-Arginine + Fumarate. N-(L-Arginino)succinate <=> Fumarate + L-Arginine (R01086, EC 4.3.2.1). Catalysed by argininosuccinate lyase: BTK_18795, BTK_24290.

[Cysteine biosynthesis, serine => cysteine (module M00021, complete in this genome)]
1. L-Serine => O-Acetyl-L-serine. L-Serine + Acetyl-CoA <=> O-Acetyl-L-serine + CoA (R00586, EC 2.3.1.30). Catalysed by serine O-acetyltransferase: BTK_00440.
2. O-Acetyl-L-serine + Hydrogen sulfide => L-Cysteine. O-Acetyl-L-serine + Hydrogen sulfide <=> L-Cysteine + Acetate (R00897, EC 2.5.1.47). Catalysed by cysteine synthase: BTK_00340, BTK_10180.

[Lysine biosynthesis, succinyl-DAP pathway, aspartate => lysine (module M00016, partly present)]
1. L-Aspartate => 4-Phospho-L-aspartate. Reaction R00480 (BTK_10110, BTK_20085), as in step 1 of module M00525.
2. 4-Phospho-L-aspartate => L-Aspartate 4-semialdehyde. Reaction R02291 (BTK_13135, BTK_20090), as in step 2 of module M00525.
3. L-Aspartate 4-semialdehyde => (2S,4S)-4-Hydroxy-2,3,4,5-tetrahydrodipicolinate. Reaction R10147 (BTK_15605, BTK_20080), as in step 3 of module M00525.
4. (2S,4S)-4-Hydroxy-2,3,4,5-tetrahydrodipicolinate => 2,3,4,5-Tetrahydrodipicolinate. Reaction R04198 (BTK_08970), as in step 4 of module M00525. Alternatively: Reaction R04199 (BTK_08970), as in step 4 of module M00525.
5. 2,3,4,5-Tetrahydrodipicolinate => N-Succinyl-2-L-amino-6-oxoheptanedioate. Reaction R04365. No gene is listed for this step.
6. N-Succinyl-2-L-amino-6-oxoheptanedioate => N-Succinyl-LL-2,6-diaminoheptanedioate. N-Succinyl-LL-2,6-diaminoheptanedioate + 2-Oxoglutarate <=> N-Succinyl-2-L-amino-6-oxoheptanedioate + L-Glutamate (R04475, EC 2.6.1.17). Catalysed by acetylornithine/N-succinyldiaminopimelate aminotransferase: BTK_14665, argD.
7. N-Succinyl-LL-2,6-diaminoheptanedioate => LL-2,6-Diaminoheptanedioate. N-Succinyl-LL-2,6-diaminoheptanedioate + H2O <=> Succinate + LL-2,6-Diaminoheptanedioate (R02734, EC 3.5.1.18). Catalysed by succinyl-diaminopimelate desuccinylase: BTK_24715.
8. LL-2,6-Diaminoheptanedioate => meso-2,6-Diaminoheptanedioate. Reaction R02735 (dapF), as in step 8 of module M00525.
9. meso-2,6-Diaminoheptanedioate => L-Lysine. Reaction R00451 (BTK_08390), as in step 9 of module M00525.

[Isoleucine biosynthesis, pyruvate => 2-oxobutanoate (module M00535, partly present)]
1. Pyruvate => (R)-2-Methylmalate. Reaction R07399. No gene is listed for this step.
2. (R)-2-Methylmalate => 2-Methylmaleate. (R)-2-Methylmalate <=> 2-Methylmaleate + H2O (R03896, EC 4.2.1.35). Catalysed by 3-isopropylmalate/(R)-2-methylmalate dehydratase large subunit: BTK_08305; 3-isopropylmalate/(R)-2-methylmalate dehydratase small subunit: leuD (BTK_08310).
3. 2-Methylmaleate => D-erythro-3-Methylmalate. 2-Methylmaleate + H2O <=> D-erythro-3-Methylmalate (R03898, EC 4.2.1.35). Catalysed by 3-isopropylmalate/(R)-2-methylmalate dehydratase large subunit: BTK_08305; 3-isopropylmalate/(R)-2-methylmalate dehydratase small subunit: leuD.
4. D-erythro-3-Methylmalate => 2-Oxobutanoate. 2-Oxobutanoate + CO2 + NADH + H+ <=> D-erythro-3-Methylmalate + NAD+ (R00994, EC 1.1.1.85). Catalysed by 3-isopropylmalate dehydrogenase: BTK_08300.

[Serine biosynthesis, glycerate-3P => serine (module M00020, partly present)]
1. 3-Phospho-D-glycerate <=> 3-Phosphonooxypyruvate. 3-Phospho-D-glycerate + NAD+ <=> 3-Phosphonooxypyruvate + NADH + H+ (R01513, EC 1.1.1.95). Catalysed by D-3-phosphoglycerate dehydrogenase / 2-oxoglutarate reductase: BTK_13690.
2. 3-Phosphonooxypyruvate <=> O-Phospho-L-serine. O-Phospho-L-serine + 2-Oxoglutarate <=> 3-Phosphonooxypyruvate + L-Glutamate (R04173, EC 2.6.1.52). Catalysed by phosphoserine aminotransferase: BTK_13685.
3. O-Phospho-L-serine => L-Serine. Reaction R00582. No gene is listed for this step.

[Formaldehyde assimilation, ribulose monophosphate pathway (module M00345, partly present)]
1. D-Ribulose 5-phosphate + Formaldehyde <=> D-arabino-Hex-3-ulose 6-phosphate. Reaction R05338. No gene is listed for this step.
2. D-arabino-Hex-3-ulose 6-phosphate <=> D-Fructose 6-phosphate. Reaction R05339. No gene is listed for this step.
3. D-Fructose 6-phosphate <=> D-Fructose 1,6-bisphosphate. ATP + D-Fructose 6-phosphate <=> ADP + D-Fructose 1,6-bisphosphate (R00756, EC 2.7.1.11). Catalysed by 6-phosphofructokinase 1: BTK_24135.
4. D-Fructose 1,6-bisphosphate <=> D-Glyceraldehyde 3-phosphate. D-Fructose 1,6-bisphosphate <=> Glycerone phosphate + D-Glyceraldehyde 3-phosphate (R01068, EC 4.1.2.13). Catalysed by fructose-bisphosphate aldolase, class II: BTK_28250.

[Further reactions]
N-Acetyl-L-citrulline => L-Citrulline. N-Acetyl-L-citrulline + H2O <=> Acetate + L-Citrulline (R09107, EC 3.5.1.16). Catalysed by acetylornithine deacetylase: BTK_12580.
2,3,4,5-Tetrahydrodipicolinate => LL-2,6-Diaminoheptanedioate. LL-2,6-Diaminoheptanedioate + 2-Oxoglutarate <=> 2,3,4,5-Tetrahydrodipicolinate + L-Glutamate + H2O (R07613, EC 2.6.1.83). Catalysed by LL-diaminopimelate aminotransferase: BTK_15265.
L-Threonine => 2-Oxobutanoate. L-Threonine <=> 2-Oxobutanoate + Ammonia (R00996, EC 4.3.1.19). Catalysed by threonine dehydratase: BTK_10270, BTK_13310.
L-Arginine => L-Ornithine + Urea. L-Arginine + H2O <=> L-Ornithine + Urea (R00551, EC 3.5.3.1). Catalysed by arginase: BTK_00785.
O-Phospho-L-homoserine => L-Threonine. O-Phospho-L-homoserine + H2O <=> L-Threonine + Orthophosphate (R01466, EC 4.2.3.1). Catalysed by threonine synthase: BTK_10765.
Chorismate <=> Prephenate (R01715, EC 5.4.99.5). Catalysed by 3-deoxy-7-phosphoheptulonate synthase / chorismate mutase: BTK_14995, BTK_24580.
Prephenate => Phenylpyruvate. Prephenate <=> Phenylpyruvate + H2O + CO2 (R01373, EC 4.2.1.51). Catalysed by prephenate dehydratase: BTK_23370.
Phenylpyruvate => L-Phenylalanine. L-Phenylalanine + 2-Oxoglutarate <=> Phenylpyruvate + L-Glutamate (R00694, EC 2.6.1.1, 2.6.1.9). Catalysed by aspartate aminotransferase: BTK_09035; histidinol-phosphate aminotransferase: BTK_08885, BTK_15005.
Prephenate => 3-(4-Hydroxyphenyl)pyruvate. Prephenate + NAD+ <=> 3-(4-Hydroxyphenyl)pyruvate + CO2 + NADH + H+ (R01728, EC 1.3.1.12). Catalysed by prephenate dehydrogenase: BTK_15010.
3-(4-Hydroxyphenyl)pyruvate => L-Tyrosine. L-Tyrosine + 2-Oxoglutarate <=> 3-(4-Hydroxyphenyl)pyruvate + L-Glutamate (R00734, EC 2.6.1.1, 2.6.1.9). Catalysed by aspartate aminotransferase: BTK_09035; histidinol-phosphate aminotransferase: BTK_08885, BTK_15005.
L-Arogenate => L-Phenylalanine. L-Arogenate <=> L-Phenylalanine + H2O + CO2 (R00691, EC 4.2.1.51). Catalysed by prephenate dehydratase: BTK_23370.
D-Ribose 5-phosphate => 5-Phospho-alpha-D-ribose 1-diphosphate. ATP + D-Ribose 5-phosphate <=> AMP + 5-Phospho-alpha-D-ribose 1-diphosphate (R01049, EC 2.7.6.1). Catalysed by ribose-phosphate pyrophosphokinase: BTK_00250.
Pyruvate => Oxaloacetate. ATP + Pyruvate + HCO3- <=> ADP + Orthophosphate + Oxaloacetate (R00344, EC 6.4.1.1). Catalysed by pyruvate carboxylase: BTK_20835.
3-Methyl-2-oxobutanoic acid => alpha-Isopropylmalate. alpha-Isopropylmalate + CoA <=> Acetyl-CoA + 3-Methyl-2-oxobutanoic acid + H2O (R01213, EC 2.3.3.13). Catalysed by 2-isopropylmalate synthase: BTK_08295.
alpha-Isopropylmalate => (2R,3S)-3-Isopropylmalate. (2R,3S)-3-Isopropylmalate <=> alpha-Isopropylmalate (R10170, EC 4.2.1.33). Catalysed by 3-isopropylmalate/(R)-2-methylmalate dehydratase large subunit: BTK_08305; 3-isopropylmalate/(R)-2-methylmalate dehydratase small subunit: leuD.
(2R,3S)-3-Isopropylmalate => 4-Methyl-2-oxopentanoate. (2R,3S)-3-Isopropylmalate + NAD+ <=> 4-Methyl-2-oxopentanoate + CO2 + NADH + H+ (R10052, EC 1.1.1.85). Catalysed by 3-isopropylmalate dehydrogenase: BTK_08300.
L-Aspartate <=> Oxaloacetate. L-Aspartate + 2-Oxoglutarate <=> Oxaloacetate + L-Glutamate (R00355, EC 2.6.1.1). Catalysed by aspartate aminotransferase: BTK_09035.
L-Aspartate => L-Asparagine. ATP + L-Aspartate + Ammonia <=> AMP + Diphosphate + L-Asparagine (R00483, EC 6.3.1.1). Catalysed by aspartate--ammonia ligase: BTK_10085.
L-Aspartate => L-Asparagine. ATP + L-Aspartate + L-Glutamine + H2O <=> AMP + Diphosphate + L-Asparagine + L-Glutamate (R00578, EC 6.3.5.4). Catalysed by asparagine synthase (glutamine-hydrolysing): BTK_06600, BTK_09825, BTK_12350, BTK_17320, BTK_30469.
L-Glutamate => L-Glutamine. ATP + L-Glutamate + Ammonia <=> ADP + Orthophosphate + L-Glutamine (R00253, EC 6.3.1.2). Catalysed by glutamine synthetase: BTK_19615.
L-Glutamine => L-Glutamate. 2 L-Glutamate + NADP+ <=> L-Glutamine + 2-Oxoglutarate + NADPH + H+ (R00114, EC 1.4.1.13). Catalysed by glutamate synthase (NADPH) large chain: BTK_03040.
Glycine <=> L-Serine. 5,10-Methylenetetrahydrofolate + Glycine + H2O <=> Tetrahydrofolate + L-Serine (R00945, EC 2.1.2.1). Catalysed by glycine hydroxymethyltransferase: glyA (BTK_28140).
L-Serine => Pyruvate. L-Serine <=> Pyruvate + Ammonia (R00220, EC 4.3.1.17, 4.3.1.19). Catalysed by L-serine dehydratase: BTK_17290, BTK_17295, BTK_21850, BTK_21855; threonine dehydratase: BTK_10270, BTK_13310.
(S)-1-Pyrroline-5-carboxylate => L-Proline. L-Proline + NAD+ <=> (S)-1-Pyrroline-5-carboxylate + NADH + H+ (R01248, EC 1.5.1.2). Catalysed by pyrroline-5-carboxylate reductase: BTK_00925, BTK_14830, BTK_21845.
O-Phospho-L-serine => L-Cysteine. O-Phospho-L-serine + Hydrogen sulfide <=> L-Cysteine + Orthophosphate (R07274, EC 2.5.1.47). Catalysed by cysteine synthase: BTK_00340, BTK_10180.
L-Phenylalanine => L-Tyrosine. Tetrahydrobiopterin + L-Phenylalanine + Oxygen <=> Dihydrobiopterin + L-Tyrosine + H2O (R01795, EC 1.14.16.1). Catalysed by phenylalanine-4-hydroxylase: BTK_22980.
L-Histidinol => L-Histidine. L-Histidinol + 2 NAD+ + H2O <=> L-Histidine + 2 NADH + 2 H+ (R01158, EC 1.1.1.23). Catalysed by histidinol dehydrogenase: hisD.
L-Leucine <=> 4-Methyl-2-oxopentanoate. L-Leucine + 2-Oxoglutarate <=> 4-Methyl-2-oxopentanoate + L-Glutamate (R01090, EC 2.6.1.42). Catalysed by branched-chain amino acid aminotransferase: BTK_08275, BTK_10245.

[Modules complete in this genome]
Lysine biosynthesis, DAP aminotransferase pathway, aspartate => lysine (M00527)
Valine/isoleucine biosynthesis, pyruvate => valine / 2-oxobutanoate => isoleucine (M00019)
Cysteine biosynthesis, serine => cysteine (M00021)
Shikimate pathway, phosphoenolpyruvate + erythrose-4P => chorismate (M00022)
Tryptophan biosynthesis, chorismate => tryptophan (M00023)
Histidine biosynthesis, PRPP => histidine (M00026)
Ornithine biosynthesis, glutamate => ornithine (M00028)
Citrate cycle, first carbon oxidation, oxaloacetate => 2-oxoglutarate (M00010)
Glycolysis, core module involving three-carbon compounds (M00002)
PRPP biosynthesis, ribose-5P => PRPP (M00005)
Lysine biosynthesis, acetyl-DAP pathway, aspartate => lysine (M00525)
Pentose phosphate pathway, non-oxidative phase, fructose-6P => ribose-5P (M00007)
Proline biosynthesis, glutamate => proline (M00015)
Methionine biosynthesis, aspartate => homoserine => methionine (M00017)
Threonine biosynthesis, aspartate => homoserine => threonine (M00018)
Isoleucine biosynthesis, threonine => 2-oxobutanoate => isoleucine (M00570)
Leucine biosynthesis, 2-oxoisovalerate => 2-oxoisocaproate (M00432)
Cysteine biosynthesis, methionine => cysteine (M00609)
Arginine biosynthesis, ornithine => arginine (M00844)
